Lysine metabolism in Blautia wexlerae DSM 19850
Subsystem of AGORA2 Blautia wexlerae DSM 19850, a genome-scale metabolic model of Blautia wexlerae DSM 19850, version 2.01. It holds 8 reactions and 10 genes.

reaction | equation | compartment | EC | gene rule | PMID
L,L-diaminopimelate aminotransferase | LL-2,6-Diaminoheptanedioate + 2-Oxoglutarate <=> L-glutamate + H2O + H+ + 2,3,4,5-Tetrahydrodipicolinate | cytosol | 2.6.1.83 | g.207068.CDS.2385 | -
Lysine biosynthesis AAA pathway 2/AcetylCoA to Lysine | N2-Acetyl-L-aminoadipyl-delta-phosphate + NADPH => N2-Acetyl-L-aminoadipate semialdehyde + NADP+ + phosphate | cytosol | - | g.207068.CDS.305 | -
diaminopimelate epimerase | LL-2,6-Diaminoheptanedioate <=> meso-2,6-Diaminoheptanedioate | cytosol | 5.1.1.7 | g.207068.CDS.1988 or g.207068.CDS.1827 | -
diaminopimelate decarboxylase | meso-2,6-Diaminoheptanedioate + H+ => CO2 + L-lysine | cytosol | 4.1.1.20 | g.207068.CDS.3541 or g.207068.CDS.825 | -
lysine decarboxylase | H+ + L-lysine => 1,5-Diaminopentane + CO2 | cytosol | 4.1.1.18 | g.207068.CDS.1160 or g.207068.CDS.4190 | -
dihydrodipicolinate synthase | L-Aspartate 4-semialdehyde + Pyruvate => 2,3-Dihydrodipicolinate + 2 H2O + H+ | cytosol | 4.3.3.7 | g.207068.CDS.4182 | -
dihydrodipicolinate reductase (NADPH) | 2,3-Dihydrodipicolinate + H+ + NADPH => NADP+ + 2,3,4,5-Tetrahydrodipicolinate | cytosol | 1.3.1.26 | g.207068.CDS.4328 | -
L-2-Amino-6-oxopimelate conversion to 2,3,4,5-Tetrahydrodipicolinate (spontaneous) | L-2-Amino-6-oxopimelate => H2O + H+ + 2,3,4,5-Tetrahydrodipicolinate | cytosol | - | - | -